Energy Metabolism in an organism or community that the file does not name
Subsystem of LLm2 (Chrats-Melkonian/mi_cheese), a genome-scale metabolic model of an organism or community that the file does not name. It holds 4 reactions and 1 gene.
The model file names no subsystems; reactions are grouped by the subsystem or pathway that their identifiers have in BiGG, VMH, KEGG or MetaCyc, so a group may be only a fragment of its pathway.

1. Flavodoxin : nadp reductase
   2 Flavodoxin reduced + H+ + NADH + 2 NADP+ <=> 2 Flavodoxin semi oxidized + NAD+ + 2 NADPH  (cytosol)

2. NAD:FAD oxidoreductase
   FADH2 + 2 NAD+ + Ferredoxin (reduced form 4:2) <=> FAD + 2 NADH + Ferredoxin (oxidized form 4:2)  (cytosol)

3. Rubredoxin oxidoreductase
   NADH + 2 Rubredoxin oxidized => H+ + NAD+ + 2 Rubredoxin reduced  (cytosol)
   Genes: CHCC6086_ID_23_65

4. Rubredoxin oxygen reductase
   4 H+ + O2 + 4 Rubredoxin reduced => 2 H2O + 4 Rubredoxin oxidized  (cytosol)